Achromobacter_insuavis_AXX-A_fna_assembly_RAST_fbamodel_SEED_model (opencobra/COBRA.papers), a genome-scale metabolic model of Achromobacter insuavis: subsystems with one or two reactions
The model file names no subsystems; reactions are grouped by the subsystem or pathway that their identifiers have in BiGG, VMH, KEGG or MetaCyc, so a group may be only a fragment of its pathway.

glycerol-3-phosphate to cytochrome bo oxidase electron transfer
1. sn glycerol 3 phosphate ubiquinone 8 oxidoreductase (rxn08556_c0), EC 1.1.5.3, 1.1.99.5
   Glycerol-3-phosphate + Ubiquinone-8 -> Glycerone-phosphate + Ubiquinol-8  (cytosol_0)
   Genes: Achromobacter_insuavis_AXX-A.fna_assembly.RAST.CDS.4719
2. anaerobic glycerol 3 phosphate dehydrogenase (rxn08558_c0), EC 1.1.5.3, 1.1.99.5
   Glycerol-3-phosphate + 2-Demethylmenaquinone 8 -> Glycerone-phosphate + 2-Demethylmenaquinol 8  (cytosol_0)
   Genes: Achromobacter_insuavis_AXX-A.fna_assembly.RAST.CDS.4719

Methane metabolism
1. D-Fructose-1,6-bisphosphate 1-phosphohydrolase (rxn00549_c0), EC 3.1.3.11
   H2O + D-fructose-1,6-bisphosphate -> Phosphate + D-fructose-6-phosphate  (cytosol_0)
   Genes: Achromobacter_insuavis_AXX-A.fna_assembly.RAST.CDS.3839
2. D fructose 1 6 bisphosphate D glyceraldehyde 3 phosphate lyase glycerone phosphate forming (rxn00786_c0), EC 4.1.2.13
   D-fructose-1,6-bisphosphate <-> Glycerone-phosphate + Glyceraldehyde3-phosphate  (cytosol_0)
   Genes: Achromobacter_insuavis_AXX-A.fna_assembly.RAST.CDS.766

Carbon fixation in photosynthetic organisms
1. Sedoheptulose 1,7-bisphosphate D-glyceraldehyde-3-phosphate-lyase (rxn01334_c0), EC 4.1.2.-, 4.1.2.13
   Sedoheptulose 1,7-bisphosphate <-> Glycerone-phosphate + D-Erythrose4-phosphate  (cytosol_0)
   Genes: Achromobacter_insuavis_AXX-A.fna_assembly.RAST.CDS.766
2. D Fructose 6 phosphate D glyceraldehyde 3 phosphate glycolaldehyde transferase (rxn00785_c0), EC 2.2.1.1
   D-fructose-6-phosphate + Glyceraldehyde3-phosphate <-> D-Xylulose5-phosphate + D-Erythrose4-phosphate  (cytosol_0)
   Genes: Achromobacter_insuavis_AXX-A.fna_assembly.RAST.CDS.816 or Achromobacter_insuavis_AXX-A.fna_assembly.RAST.CDS.164 or Achromobacter_insuavis_AXX-A.fna_assembly.RAST.CDS.165

ATP biosynthesis
1. F1 ATPase (rxn10042_c0), EC 3.6.3.14, 7.1.2.2
   ADP [cytosol_0] + Phosphate [cytosol_0] + 4 H+ [extracellular_0] <-> H2O [cytosol_0] + ATP [cytosol_0] + 3 H+ [cytosol_0]
   Genes: Achromobacter_insuavis_AXX-A.fna_assembly.RAST.CDS.2531 and Achromobacter_insuavis_AXX-A.fna_assembly.RAST.CDS.2532 and Achromobacter_insuavis_AXX-A.fna_assembly.RAST.CDS.2529 and Achromobacter_insuavis_AXX-A.fna_assembly.RAST.CDS.2533 and Achromobacter_insuavis_AXX-A.fna_assembly.RAST.CDS.2530 and Achromobacter_insuavis_AXX-A.fna_assembly.RAST.CDS.2525

aerobic respiration I (cytochrome c)
1. dihydronicotinamide adenine dinucleotide coenzyme Q reductase (rxn08975_c0), EC 1.6.5.2, 1.6.5.3, 1.6.5.9
   NADH + H+ + Ubiquinone-8 -> NAD + Ubiquinol-8  (cytosol_0)
   Genes: Achromobacter_insuavis_AXX-A.fna_assembly.RAST.CDS.1280
2. fumarate reductase complex ie FRD involved in anaerobic respiration repressed in aerobic respiration (rxn09272_c0), EC 1.3.5.1, 1.3.99.1
   Succinate + Ubiquinone-8 -> Fumarate + Ubiquinol-8  (cytosol_0)
   Genes: Achromobacter_insuavis_AXX-A.fna_assembly.RAST.CDS.3600 or (Achromobacter_insuavis_AXX-A.fna_assembly.RAST.CDS.3600 and Achromobacter_insuavis_AXX-A.fna_assembly.RAST.CDS.3601) or (Achromobacter_insuavis_AXX-A.fna_assembly.RAST.CDS.3598 and Achromobacter_insuavis_AXX-A.fna_assembly.RAST.CDS.3599)

Carbon fixation pathways in prokaryotes
1. Succinate:(acceptor) oxidoreductase (rxn00288_c0), EC 1.3.99.1
   FAD + Succinate + H+ -> Fumarate + FADH2  (cytosol_0)
   Genes: Achromobacter_insuavis_AXX-A.fna_assembly.RAST.CDS.3598 or Achromobacter_insuavis_AXX-A.fna_assembly.RAST.CDS.3599 or (Achromobacter_insuavis_AXX-A.fna_assembly.RAST.CDS.3600 and Achromobacter_insuavis_AXX-A.fna_assembly.RAST.CDS.3601)

superpathway of cytosolic glycolysis (plants), pyruvate dehydrogenase and TCA cycle
1. 2 Oxoglutarate dehydrogenase complex (rxn08094_c0), EC 1.2.1.M9, 1.2.4.2, 1.8.1.4
   NAD + CoA + 2-Oxoglutarate -> NADH + CO2 + Succinyl-CoA  (cytosol_0)
   Genes: Achromobacter_insuavis_AXX-A.fna_assembly.RAST.CDS.3615 or Achromobacter_insuavis_AXX-A.fna_assembly.RAST.CDS.3617 or Achromobacter_insuavis_AXX-A.fna_assembly.RAST.CDS.3616

sedoheptulose bisphosphate bypass
1. ATP:Sedoheptulose 7-phosphate 1-phosphotransferase (rxn01343_c0), EC 2.7.1.11
   Sedoheptulose7-phosphate + ATP -> Sedoheptulose 1,7-bisphosphate + ADP + H+  (cytosol_0)
   Genes: unknown gene

Biosynthesis of siderophore group nonribosomal peptides
1. Isochorismate pyruvate-hydrolase (rxn02177_c0), EC 3.3.2.1
   H2O + Isochorismate -> Pyruvate + 2,3-Dihydroxy-2,3-dihydrobenzoate  (cytosol_0)
   Genes: Achromobacter_insuavis_AXX-A.fna_assembly.RAST.CDS.2729 or Achromobacter_insuavis_AXX-A.fna_assembly.RAST.CDS.4840 or Achromobacter_insuavis_AXX-A.fna_assembly.RAST.CDS.6163 or Achromobacter_insuavis_AXX-A.fna_assembly.RAST.CDS.3169 or Achromobacter_insuavis_AXX-A.fna_assembly.RAST.CDS.4644

superpathway of (Kdo)2-lipid A biosynthesis
1. D arabinose 5 phosphate aldose ketose isomerase (rxn01117_c0), EC 5.3.1.13
   D-Arabinose5-phosphate <-> D-Ribulose5-phosphate  (cytosol_0)
   Genes: Achromobacter_insuavis_AXX-A.fna_assembly.RAST.CDS.1742

(aminomethyl)phosphonate degradation
1. diphosphate phosphohydrolase (rxn00001_c0), EC 3.6.1.1
   H2O + PPi -> 2 Phosphate + H+  (cytosol_0)
   Genes: Achromobacter_insuavis_AXX-A.fna_assembly.RAST.CDS.3819

Lipid A-core biosynthesis (E. coli K-12)
1. heptosyltransferase I (LPS core synthesis) (rxn08710_c0), EC 2.4.-.-
   3 H+ + kdo2-lipid a + ADP-L-glycero-D-manno-heptose <-> ADP + heptosyl-kdo2-lipidA  (cytosol_0)
   Genes: Achromobacter_insuavis_AXX-A.fna_assembly.RAST.CDS.1886
2. heptosyltransferase II (LPS core synthesis) (rxn08711_c0), EC 2.-.-.-
   ADP-L-glycero-D-manno-heptose + heptosyl-kdo2-lipidA <-> ADP + heptosyl-heptosyl-kdo2-lipidA  (cytosol_0)
   Genes: Achromobacter_insuavis_AXX-A.fna_assembly.RAST.CDS.451 or Achromobacter_insuavis_AXX-A.fna_assembly.RAST.CDS.3970

Polycyclic aromatic hydrocarbon degradation
1. 1 hydroxy 2 naphthoate NADH oxygen oxidoreductase 2 hydroxylating decarboxylating (rxn03906_c0), EC 1.14.13.1, 1.14.13.135
   NADH + O2 + 2 H+ + 1-Hydroxy-2-naphthoate -> H2O + NAD + CO2 + 1,2-Naphthalenediol  (cytosol_0)
   Genes: Achromobacter_insuavis_AXX-A.fna_assembly.RAST.CDS.5560

spermine and spermidine degradation I
1. Spermidine acetyltransferase (rxn09264_c0), EC 2.3.1.57
   Acetyl-CoA + Spermidine -> CoA + H+ + N1-Acetylspermidine  (cytosol_0)
   Genes: Achromobacter_insuavis_AXX-A.fna_assembly.RAST.CDS.4408

Inositol phosphate metabolism
1. 1D myo Inositol 1 phosphate phosphohydrolase (rxn00881_c0), EC 3.1.3.25
   H2O + Inositol 1-phosphate -> Phosphate + L-Inositol  (cytosol_0)
   Genes: Achromobacter_insuavis_AXX-A.fna_assembly.RAST.CDS.2997 or Achromobacter_insuavis_AXX-A.fna_assembly.RAST.CDS.324
2. 1D myo Inositol 4 phosphate phosphohydrolase (rxn00882_c0), EC 3.1.3.25
   H2O + Inositol 4-phosphate -> Phosphate + L-Inositol  (cytosol_0)
   Genes: Achromobacter_insuavis_AXX-A.fna_assembly.RAST.CDS.2997 or Achromobacter_insuavis_AXX-A.fna_assembly.RAST.CDS.324

poly(ribitol phosphate) wall teichoic acid biosynthesis I (B. subtilis)
1. UDP N acetyl D mannosamine N acetyl beta D glucosaminyldiphosphoundecaprenol beta 1 4 N acetylmannosaminyltransferase (rxn03852_c0), EC 2.4.1.187
   UDP-N-acetyl-D-mannosamine + Undecaprenyl diphospho N-acetyl-glucosamine <-> UDP + N-Acetyl-beta-D-mannosaminyl-1,4-N-acetyl-D- glucosaminyldiphosphoundecaprenol  (cytosol_0)
   Genes: Achromobacter_insuavis_AXX-A.fna_assembly.RAST.CDS.2021

Cyanoamino acid metabolism
1. (5-Glutamyl)-peptide:amino-acid 5-glutamyltransferase (rxn02791_c0), EC 2.3.2.2
   L-Glutamate + L-3-Cyanoalanine <-> H2O + gamma-Glutamyl-beta-cyanoalanine  (cytosol_0)
   Genes: Achromobacter_insuavis_AXX-A.fna_assembly.RAST.CDS.3426 or Achromobacter_insuavis_AXX-A.fna_assembly.RAST.CDS.2943 or Achromobacter_insuavis_AXX-A.fna_assembly.RAST.CDS.3097 or Achromobacter_insuavis_AXX-A.fna_assembly.RAST.CDS.4449 or Achromobacter_insuavis_AXX-A.fna_assembly.RAST.CDS.1342 or Achromobacter_insuavis_AXX-A.fna_assembly.RAST.CDS.783 or Achromobacter_insuavis_AXX-A.fna_assembly.RAST.CDS.426

Steroid hormone biosynthesis
1. Estrone 3-sulfate sulfohydrolase (rxn02798_c0), EC 3.1.6.1, 3.1.6.2
   H2O + Estrone 3-sulfate <-> Sulfate + H+ + Estrone  (cytosol_0)
   Genes: Achromobacter_insuavis_AXX-A.fna_assembly.RAST.CDS.5861

Phosphonate and phosphinate metabolism
1. (2-Aminoethyl)phosphonate:pyruvate aminotransferase (rxn02900_c0), EC 2.6.1.37
   Pyruvate + Ciliatine <-> L-Alanine + Phosphonoacetaldehyde  (cytosol_0)
   Genes: Achromobacter_insuavis_AXX-A.fna_assembly.RAST.CDS.3048
2. 2-Phosphonoacetaldehyde phosphonohydrolase (rxn00537_c0), EC 3.11.1.1
   H2O + Phosphonoacetaldehyde -> Phosphate + H+ + Acetaldehyde  (cytosol_0)
   Genes: Achromobacter_insuavis_AXX-A.fna_assembly.RAST.CDS.3759

L-lysine biosynthesis I
1. L Aspartate 4 semialdehyde hydro lyase adding pyruvate and cyclizing (rxn01644_c0), EC 4.2.1.52
   Pyruvate + L-Aspartate4-semialdehyde -> 2 H2O + H+ + Dihydrodipicolinate  (cytosol_0)
   Genes: Achromobacter_insuavis_AXX-A.fna_assembly.RAST.CDS.1253 or Achromobacter_insuavis_AXX-A.fna_assembly.RAST.CDS.368

Butirosin and neomycin biosynthesis
1. FMNH2:NAD+ oxidoreductase (rxn03974_c0), EC 1.5.1.-, 1.5.1.29, 1.5.1.39
   NADH + FMN + 2 H+ -> NAD + FMNH2  (cytosol_0)
   Genes: Achromobacter_insuavis_AXX-A.fna_assembly.RAST.CDS.2464

catechol degradation to beta-ketoadipate
1. 2,5-Dihydro-5-oxofuran-2-acetate lyase (decyclizing) (rxn02782_c0), EC 5.5.1.1
   Muconolactone <-> H+ + cis,cis-Muconate  (cytosol_0)
   Genes: Achromobacter_insuavis_AXX-A.fna_assembly.RAST.CDS.3301 or Achromobacter_insuavis_AXX-A.fna_assembly.RAST.CDS.5295
2. 5 oxo 2 5 dihydrofuran 2 acetate delta3 delat2 isomerase (rxn02971_c0), EC 5.3.3.4
   Muconolactone <-> 3-oxoadipate-enol-lactone  (cytosol_0)
   Genes: Achromobacter_insuavis_AXX-A.fna_assembly.RAST.CDS.1602

superpathway of phospholipid biosynthesis I (bacteria)
1. acyl CoA sn glycerol 3 phosphate 1 O acyltransferase (rxn10204_c0), EC 2.3.1.15
   Glycerol-3-phosphate + strcoa -> CoA + 1-octadecanoyl-sn-glycerol 3-phosphate  (cytosol_0)
   Genes: Achromobacter_insuavis_AXX-A.fna_assembly.RAST.CDS.3517

Aminobenzoate degradation
1. Acylamide aminohydrolase (rxn03869_c0), EC 3.5.1.4
   H2O + Benzamide -> NH3 + Benzoate  (cytosol_0)
   Genes: Achromobacter_insuavis_AXX-A.fna_assembly.RAST.CDS.1669 or Achromobacter_insuavis_AXX-A.fna_assembly.RAST.CDS.421 or Achromobacter_insuavis_AXX-A.fna_assembly.RAST.CDS.4626
2. 4-Nitrophenyl phosphate phosphohydrolase (rxn02166_c0), EC 3.1.3.1, 3.1.3.2, 3.1.3.41
   H2O + 4-Nitrophenyl phosphate -> Phosphate + PNP  (cytosol_0)
   Genes: Achromobacter_insuavis_AXX-A.fna_assembly.RAST.CDS.4444

superoxide radicals degradation
1. Superoxide:superoxide oxidoreductase (rxn00206_c0), EC 1.15.1.1
   O2 + H2O2 -> 2 H+ + 2 O2-  (cytosol_0)
   Genes: Achromobacter_insuavis_AXX-A.fna_assembly.RAST.CDS.1373 or Achromobacter_insuavis_AXX-A.fna_assembly.RAST.CDS.6089 or Achromobacter_insuavis_AXX-A.fna_assembly.RAST.CDS.5524

superpathway of chorismate metabolism
1. GTP 7,8-8,9-dihydrolase (rxn00299_c0), EC 3.5.4.16
   H2O + GTP -> Formate + H+ + 7,8-Dihydroneopterin 3'-triphosphate  (cytosol_0)
   Genes: Achromobacter_insuavis_AXX-A.fna_assembly.RAST.CDS.5377 or Achromobacter_insuavis_AXX-A.fna_assembly.RAST.CDS.3769
2. 1,4-dihydroxy-2-naphthoate octaprenyltransferase (rxn08333_c0), EC 2.5.1.74
   Farnesylfarnesylgeraniol + 1-4-Dihydroxy-2-naphthoate -> CO2 + PPi + 2-Demethylmenaquinol 8  (cytosol_0)
   Genes: unknown gene

choline-O-sulfate degradation
1. Choline sulfate sulfohydrolase (rxn00756_c0), EC 3.1.6.6
   H2O + Choline sulfate -> Sulfate + H+ + Choline  (cytosol_0)
   Genes: Achromobacter_insuavis_AXX-A.fna_assembly.RAST.CDS.5841

TCA cycle VII (acetate-producers)
1. FAD dependent malate dehydrogenase (rxn08900_c0), EC 1.1.5.4, 1.1.99.16
   L-Malate + Ubiquinone-8 -> Oxaloacetate + Ubiquinol-8  (cytosol_0)
   Genes: Achromobacter_insuavis_AXX-A.fna_assembly.RAST.CDS.5085

Aminoacyl-tRNA biosynthesis
1. L-Proline:tRNA(Pro) ligase (AMP-forming) (rxn06445_c0), EC 6.1.1.15
   ATP + L-Proline + tRNA(Pro) -> PPi + AMP + 2 H+ + L-Prolyl-tRNA(Pro)  (cytosol_0)
   Genes: Achromobacter_insuavis_AXX-A.fna_assembly.RAST.CDS.2933

Dioxin degradation
1. salicylate NADH oxygen oxidoreductase 1 hydroxylating decarboxylating (rxn00589_c0), EC 1.14.13.1
   NADH + O2 + 2 H+ + SALC -> H2O + NAD + CO2 + Catechol  (cytosol_0)
   Genes: Achromobacter_insuavis_AXX-A.fna_assembly.RAST.CDS.5560

rubber biosynthesis
1. Farnesyl diphosphate Isopentenyl diphosphate farnesyl cistransferase (rxn03843_c0), EC 2.5.1.-
   Isopentenyldiphosphate + Farnesyldiphosphate -> PPi + H+ + trans,trans,cis-Geranylgeranyl diphosphate  (cytosol_0)
   Genes: Achromobacter_insuavis_AXX-A.fna_assembly.RAST.CDS.4571

L-idonate degradation
1. L-Idonate:NADP oxidoreductase (rxn03954_c0), EC 1.1.1.128, 1.1.1.264
   NADP + L-Idonate <-> NADPH + H+ + 5-Dehydrogluconate  (cytosol_0)
   Genes: Achromobacter_insuavis_AXX-A.fna_assembly.RAST.CDS.2648
2. L-Idonate:NAD oxidoreductase (rxn03953_c0), EC 1.1.1.264, 1.1.1.366
   NAD + L-Idonate <-> NADH + H+ + 5-Dehydrogluconate  (cytosol_0)
   Genes: Achromobacter_insuavis_AXX-A.fna_assembly.RAST.CDS.2648

molybdenum cofactor biosynthesis
1. ATP phosphohydrolase molybdate importing (rxn05619_c0), EC 3.6.3.29, 3.A.1.8.-
   H2O [cytosol_0] + ATP [cytosol_0] + Molybdate [extracellular_0] -> ADP [cytosol_0] + Phosphate [cytosol_0] + H+ [cytosol_0] + Molybdate [cytosol_0]
   Genes: Achromobacter_insuavis_AXX-A.fna_assembly.RAST.CDS.507 or Achromobacter_insuavis_AXX-A.fna_assembly.RAST.CDS.509

adenosylcobalamin biosynthesis II (aerobic)
1. S-adenosyl-L-methionine:uroporphyrinogen-III C-methyltransferase (rxn05005_c0), EC 2.1.1.107
   S-Adenosyl-L-methionine + UroporphyrinogenIII <-> S-Adenosyl-homocysteine + H+ + Precorrin 1  (cytosol_0)
   Genes: Achromobacter_insuavis_AXX-A.fna_assembly.RAST.CDS.838
2. S-adenosyl-L-methionine:precorrin-1 C-methyltransferase (rxn05006_c0), EC 2.1.1.107
   S-Adenosyl-L-methionine + Precorrin 1 <-> S-Adenosyl-homocysteine + Precorrin 2  (cytosol_0)
   Genes: Achromobacter_insuavis_AXX-A.fna_assembly.RAST.CDS.838

superpathway of methylglyoxal degradation
1. D-lactate dehydrogenase (rxn08783_c0), EC 1.1.-.-, 1.1.2.4, 1.1.5.-
   D-Lactate + Ubiquinone-8 -> Pyruvate + Ubiquinol-8  (cytosol_0)
   Genes: Achromobacter_insuavis_AXX-A.fna_assembly.RAST.CDS.5839

ophiobolin F biosynthesis
1. geranylgeranyl diphosphate isopentenyl diphosphate transtransferase (rxn05287_c0), EC 2.5.1.81
   Isopentenyldiphosphate + Geranylgeranyl diphosphate -> PPi + H+ + pendp  (cytosol_0)
   Genes: Achromobacter_insuavis_AXX-A.fna_assembly.RAST.CDS.1674

enterobacterial common antigen biosynthesis
1. UDP N acetyl D glucosamine undecaprenyl phosphate N acetyl D glucosamine phosphotransferase (rxn08040_c0), EC 2.7.8.33
   UDP-N-acetylglucosamine + Undecaprenylphosphate <-> UMP + Undecaprenyl diphospho N-acetyl-glucosamine  (cytosol_0)
   Genes: Achromobacter_insuavis_AXX-A.fna_assembly.RAST.CDS.1351

Selenocompound metabolism
1. ATP:selenide, water phosphotransferase (rxn02569_c0), EC 2.7.9.3
   H2O + ATP + Selenide -> Phosphate + AMP + 2 H+ + Selenophosphate  (cytosol_0)
   Genes: Achromobacter_insuavis_AXX-A.fna_assembly.RAST.CDS.2491

long-chain fatty acid activation
1. acyl coenzyme A ligase (rxn09449_c0), EC 6.2.1.3
   ATP + CoA + ocdca -> PPi + AMP + H+ + strcoa  (cytosol_0)
   Genes: Achromobacter_insuavis_AXX-A.fna_assembly.RAST.CDS.263 or Achromobacter_insuavis_AXX-A.fna_assembly.RAST.CDS.1793 or Achromobacter_insuavis_AXX-A.fna_assembly.RAST.CDS.678 or Achromobacter_insuavis_AXX-A.fna_assembly.RAST.CDS.5903 or Achromobacter_insuavis_AXX-A.fna_assembly.RAST.CDS.5540 or Achromobacter_insuavis_AXX-A.fna_assembly.RAST.CDS.1631 or Achromobacter_insuavis_AXX-A.fna_assembly.RAST.CDS.4359 or Achromobacter_insuavis_AXX-A.fna_assembly.RAST.CDS.2996 or Achromobacter_insuavis_AXX-A.fna_assembly.RAST.CDS.2228 or Achromobacter_insuavis_AXX-A.fna_assembly.RAST.CDS.5237 or Achromobacter_insuavis_AXX-A.fna_assembly.RAST.CDS.3069 or Achromobacter_insuavis_AXX-A.fna_assembly.RAST.CDS.15 or Achromobacter_insuavis_AXX-A.fna_assembly.RAST.CDS.116 or Achromobacter_insuavis_AXX-A.fna_assembly.RAST.CDS.4344 or Achromobacter_insuavis_AXX-A.fna_assembly.RAST.CDS.3808 or Achromobacter_insuavis_AXX-A.fna_assembly.RAST.CDS.3152 or Achromobacter_insuavis_AXX-A.fna_assembly.RAST.CDS.526
2. acyl coenzyme A ligase (rxn05736_c0), EC 6.2.1.3
   ATP + CoA + Myristic acid -> PPi + AMP + H+ + Myristoyl-CoA  (cytosol_0)
   Genes: Achromobacter_insuavis_AXX-A.fna_assembly.RAST.CDS.678 or Achromobacter_insuavis_AXX-A.fna_assembly.RAST.CDS.5903 or Achromobacter_insuavis_AXX-A.fna_assembly.RAST.CDS.263 or Achromobacter_insuavis_AXX-A.fna_assembly.RAST.CDS.1793 or Achromobacter_insuavis_AXX-A.fna_assembly.RAST.CDS.5237 or Achromobacter_insuavis_AXX-A.fna_assembly.RAST.CDS.3069 or Achromobacter_insuavis_AXX-A.fna_assembly.RAST.CDS.15 or Achromobacter_insuavis_AXX-A.fna_assembly.RAST.CDS.116 or Achromobacter_insuavis_AXX-A.fna_assembly.RAST.CDS.4344 or Achromobacter_insuavis_AXX-A.fna_assembly.RAST.CDS.526 or Achromobacter_insuavis_AXX-A.fna_assembly.RAST.CDS.3152 or Achromobacter_insuavis_AXX-A.fna_assembly.RAST.CDS.3808 or Achromobacter_insuavis_AXX-A.fna_assembly.RAST.CDS.5540 or Achromobacter_insuavis_AXX-A.fna_assembly.RAST.CDS.1631 or Achromobacter_insuavis_AXX-A.fna_assembly.RAST.CDS.4359 or Achromobacter_insuavis_AXX-A.fna_assembly.RAST.CDS.2996 or Achromobacter_insuavis_AXX-A.fna_assembly.RAST.CDS.2228

L-valine degradation I
1. isobutyryl CoA dehydrogenase (rxn01924_c0), EC 1.3.8.-
   FADH2 + Methacrylyl-CoA -> FAD + H+ + Isobutyryl-CoA  (cytosol_0)
   Genes: Achromobacter_insuavis_AXX-A.fna_assembly.RAST.CDS.4598 or (Achromobacter_insuavis_AXX-A.fna_assembly.RAST.CDS.5758 or Achromobacter_insuavis_AXX-A.fna_assembly.RAST.CDS.4857 or Achromobacter_insuavis_AXX-A.fna_assembly.RAST.CDS.3072)

Styrene degradation
1. AMID5 (rxn03839_c0), EC 3.5.1.4
   H2O + Acrylamide -> NH3 + Acrylate  (cytosol_0)
   Genes: Achromobacter_insuavis_AXX-A.fna_assembly.RAST.CDS.1669 or Achromobacter_insuavis_AXX-A.fna_assembly.RAST.CDS.4626 or Achromobacter_insuavis_AXX-A.fna_assembly.RAST.CDS.421

arsenic detoxification (mammals)
1. arsenite transporter via uniport (rxn05507_c0)
   Arsenite [cytosol_0] <-> Arsenite [extracellular_0]
   Genes: Achromobacter_insuavis_AXX-A.fna_assembly.RAST.CDS.428

superpathway of histidine, purine, and pyrimidine biosynthesis
1. S dihydroorotate quinone oxidoreductase (rxn08335_c0), EC 1.3.3.1, 1.3.5.2
   S-Dihydroorotate + Ubiquinone-8 -> Orotate + Ubiquinol-8  (cytosol_0)
   Genes: Achromobacter_insuavis_AXX-A.fna_assembly.RAST.CDS.3225

9-decynoate biosynthesis
1. acyl-[acyl-carrier-protein] synthetase  (n-C10:0) (rxn08021_c0), EC 6.2.1.20
   ATP + Decanoate + ACP -> PPi + AMP + H+ + Decanoyl-ACP  (cytosol_0)
   Genes: Achromobacter_insuavis_AXX-A.fna_assembly.RAST.CDS.2769 or Achromobacter_insuavis_AXX-A.fna_assembly.RAST.CDS.3521

superpathway of purine nucleotides de novo biosynthesis II
1. glycinamide ribonucleotide transformylase (rxn04783_c0), EC 2.1.2.-
   ATP + Formate + GAR -> ADP + Phosphate + H+ + N-Formyl-GAR  (cytosol_0)
   Genes: Achromobacter_insuavis_AXX-A.fna_assembly.RAST.CDS.1741

beta-alanine biosynthesis II
1. Propanoate:CoA ligase (AMP-forming) (rxn00674_c0), EC 6.2.1.1, 6.2.1.17
   ATP + CoA + Propionate -> PPi + AMP + H+ + Propionyl-CoA  (cytosol_0)
   Genes: Achromobacter_insuavis_AXX-A.fna_assembly.RAST.CDS.3550

iron reduction and absorption
1. Fe2 plus NAD plus oxidoreductase (rxn00068_c0), EC 1.16.1.7
   2 Fe2+ + H+ + NAD -> 2 fe3 + NADH  (cytosol_0)
   Genes: unknown gene